Phosphatidylcholine Biosynthesis PC(22:0/20:4(8Z,11Z,14Z,17Z)) (SMP0131166, PW132834)

Organism: Mus musculus
Category: Metabolite Pathway / Metabolic
Propagated by homology from PW015684

Summary:
Phosphatidylcholines (PC) are a class of phospholipids that incorporate a phosphocholine headgroup into a diacylglycerol backbone. They are the most abundant phospholipid in eukaryotic cell membranes and has both structural and signalling roles. In eukaryotes, there exist two phosphatidylcholine biosynthesis pathways: the Kennedy pathway and the methylation pathway. The Kennedy pathway begins with the direct phosphorylation of free choline into phosphocholine followed by conversion into CDP-choline and subsequently phosphatidylcholine. It is the major synthesis route in animals. The methylation pathway involves the 3 successive methylations of phosphatidylethanolamine to form phosphatidylcholine. The first reaction of the Kennedy pathway involves the cytosol-localized enzyme choline/ethanolamine kinase catalyzing the conversion of choline into phosphocholine. Second, choline-phosphate cytidylyltransferase, localized to the endoplasmic reticulum membrane, catalyzes the conversion of phosphocholine to CDP-choline. Last, choline/ethanolaminephosphotransferase catalyzes phosphatidylcholine biosynthesis from CDP-choline. It requires either magnesium or manganese ions as cofactors. A parallel Kennedy pathway forms phosphatidylethanolamine from ethanolamine - the only difference being a different enzyme, ethanolamine-phosphate cytidylyltransferase, catalyzing the second step. Phosphatidylethanolamine is also synthesized from phosphatidylserine in the mitochondrial membrane by phosphatidylserine decarboxylase. Phosphatidylethanolamine funnels into the methylation pathway in which phosphatidylethanolamine N-methyltransferase (PEMT) then catalyzes three sequential N-methylation steps to convert phosphatidylethanolamine to phosphatidylcholine. PEMT uses S-adenosyl-L-methionine as a methyl donor.

Reactions among these elements:
1. Ethanolamine + Adenosine triphosphate => O-Phosphoethanolamine + Adenosine diphosphate + Hydrogen Ion; catalyst: Choline/ethanolamine kinase (Chka)
2. Cytidine triphosphate + O-Phosphoethanolamine => Pyrophosphate + CDP-ethanolamine; catalyst: Ethanolamine-phosphate cytidylyltransferase (Pcyt2)
3. CDP-ethanolamine + DG(22:0/20:4(8Z,11Z,14Z,17Z)/0:0) => Cytidine monophosphate + PE(22:0/20:4(8Z,11Z,14Z,17Z)); catalyst: Choline/ethanolaminephosphotransferase
4. S-Adenosylmethionine + PE(22:0/20:4(8Z,11Z,14Z,17Z)) => S-Adenosylhomocysteine + PE-NMe(22:0/20:4(8Z,11Z,14Z,17Z)); catalyst: Phosphatidylethanolamine N-methyltransferase
5. PE-NMe(22:0/20:4(8Z,11Z,14Z,17Z)) + S-Adenosylmethionine => PE-NMe2(22:0/20:4(8Z,11Z,14Z,17Z)) + S-Adenosylhomocysteine; catalyst: Phosphatidylethanolamine N-methyltransferase
6. S-Adenosylmethionine + PE-NMe2(22:0/20:4(8Z,11Z,14Z,17Z)) => S-Adenosylhomocysteine + PC(22:0/20:4(8Z,11Z,14Z,17Z)); catalyst: Phosphatidylethanolamine N-methyltransferase
7. Choline + Adenosine triphosphate => Phosphorylcholine + Adenosine diphosphate; catalyst: Choline/ethanolamine kinase (Chka)
8. Phosphorylcholine + Cytidine triphosphate + Hydrogen Ion => CDP-Choline + Pyrophosphate; catalyst: Choline-phosphate cytidylyltransferase (Pcyt1a)
9. CDP-Choline + DG(22:0/20:4(8Z,11Z,14Z,17Z)/0:0) => Cytidine monophosphate + Hydrogen Ion + PC(22:0/20:4(8Z,11Z,14Z,17Z)); catalyst: Choline/ethanolaminephosphotransferase
10. PS(22:0/20:4(8Z,11Z,14Z,17Z)) => PE(22:0/20:4(8Z,11Z,14Z,17Z)) + Carbon dioxide; catalyst: Phosphatidylserine decarboxylase

Proteins:
Ethanolamine-phosphate cytidylyltransferase (Pcyt2, Q922E4); Phosphatidylethanolamine N-methyltransferase (Pemt, Q61907); Phosphatidylethanolamine N-methyltransferase (Pemt, Q8R0I1); Choline-phosphate cytidylyltransferase; Choline/ethanolamine kinase; Choline/EthanolaminePhosphoTransferase

Genes in the diagram:
Chka, Cept1

Metabolites:
Adenosine diphosphate; Adenosine triphosphate; Carbon dioxide; CDP-Choline; CDP-ethanolamine; Choline; Cytidine monophosphate; Cytidine triphosphate; DG(22:0/20:4(8Z,11Z,14Z,17Z)/0:0); Ethanolamine; Hydrogen Ion; O-Phosphoethanolamine; PC(22:0/20:4(8Z,11Z,14Z,17Z)); PE(22:0/20:4(8Z,11Z,14Z,17Z)); PE-NMe(22:0/20:4(8Z,11Z,14Z,17Z)); PE-NMe2(22:0/20:4(8Z,11Z,14Z,17Z)); Phosphorylcholine; PS(22:0/20:4(8Z,11Z,14Z,17Z)); Pyrophosphate; S-Adenosylhomocysteine; S-Adenosylmethionine

References:
PMID 8307580, PMID 7918629, PMID 9148929, PMID 15489334, PMID 21183079, PMID 9714798, PMID 10706593, PMID 19468303